Glycerolipid metabolism in Coraliomargarita akajimensis DSM 45221
Subsystem of KBase model GCF_000025905.1, a genome-scale metabolic model of Coraliomargarita akajimensis DSM 45221. It holds 3 reactions and 5 genes.
The model file names no subsystems; reactions are grouped by the subsystem or pathway that their identifiers have in BiGG, VMH, KEGG or MetaCyc, so a group may be only a fragment of its pathway.

reaction | equation | compartment | EC | gene rule | PMID
ATP:glycerol 3-phosphotransferase | ATP + Glycerol ⇌ ADP + H+ + Glycerol-3-phosphate | cytosol | 2.7.1.30 | CAKA_RS11050 | -
Glycerol:NAD+ oxidoreductase | NAD + Glycerol ⇌ NADH + H+ + D-Glyceraldehyde | cytosol | 1.1.1.-, 1.1.1.1, 1.1.1.21 | CAKA_RS09770 and CAKA_RS04350 | -
D-Glyceraldehyde:NAD+ oxidoreductase | H2O + NAD + D-Glyceraldehyde → NADH + 2 H+ + Glycerate | cytosol | 1.2.1.3 | CAKA_RS00380 and CAKA_RS01020 | -

Genes: CAKA_RS11050, CAKA_RS09770, CAKA_RS04350, CAKA_RS00380, CAKA_RS01020